One subsystem of AGORA2 Escherichia coli 2785200, a genome-scale metabolic model of Escherichia coli 2785200, version 2.01: 13 reactions and 15 genes.

- N6-(1,2-Dicarboxyethyl)-AMP <-> AMP + Fumarate in the cytosol. adenylsuccinate lyase (EC 4.3.2.2), encoded by (WP_000423742.1 or EC2785200_RS08450) or (WP_000423742.1 or EC2785200_RS08450). Rhea 16856; KEGG R01083; MetaNetX MNXR95493.
- (S)-2-[5-Amino-1-(5-phospho-D-ribosyl)imidazole-4-carboxamido]succinate <-> 5-Amino-1-(5-Phospho-D-ribosyl)imidazole-4-carboxamide + Fumarate in the cytosol. adenylosuccinate lyase (EC 4.3.2.2), encoded by (EC2785200_RS08450 or WP_000423742.1) or (EC2785200_RS08450 or WP_000423742.1). MetaNetX MNXR95494.
- 10-Formyltetrahydrofolate + 5-Amino-1-(5-Phospho-D-ribosyl)imidazole-4-carboxamide <-> 5-Formamido-1-(5-phospho-D-ribosyl)imidazole-4-carboxamide + 5,6,7,8-Tetrahydrofolate in the cytosol. Phosphoribosylaminoimidazolecarboxamide Formyltransferase (EC 2.1.2.3), encoded by 1116016.3.4653_12.peg. Rhea 22195; KEGG R04560; MetaNetX MNXR95639.
- H2O + IMP <-> 5-Formamido-1-(5-phospho-D-ribosyl)imidazole-4-carboxamide in the cytosol. IMP Cyclohydrolase (EC 2.1.2.3, 3.5.4.10), encoded by 1116016.3.4653_12.peg. Rhea 18448; KEGG R01127; MetaNetX MNXR100783.
- L-glutamine + H2O + 5-Phospho-alpha-D-ribose 1-diphosphate -> L-glutamate + Diphosphate + 5-Phospho-beta-D-ribosylamine in the cytosol. Glutamine Phosphoribosyldiphosphate Amidotransferase (EC 2.4.2.14), encoded by 1116016.3.2874.peg. Rhea 14908; KEGG R01072; MetaNetX MNXR100287.
- ATP + Glycine + 5-Phospho-beta-D-ribosylamine -> ADP + N1-(5-Phospho-D-ribosyl)glycinamide + H+ + phosphate in the cytosol. phosphoribosylglycinamide synthetase (EC 6.3.4.13), encoded by 1116016.3.4652.peg. MetaNetX MNXR69784.
- 10-Formyltetrahydrofolate + N1-(5-Phospho-D-ribosyl)glycinamide -> N2-Formyl-N1-(5-phospho-D-ribosyl)glycinamide + H+ + 5,6,7,8-Tetrahydrofolate in the cytosol. phosphoribosylglycinamide formyltransferase, irreversible (EC 2.1.2.2), encoded by 1116016.3.2407_4.peg or 1116016.3.3047_3.peg. MetaNetX MNXR2551.
- ATP + N2-Formyl-N1-(5-phospho-D-ribosyl)glycinamide + L-glutamine + H2O -> ADP + 2-(Formamido)-N1-(5-phospho-D-ribosyl)acetamidine + L-glutamate + H+ + phosphate in the cytosol. Phosphoribosylformylglycinamidine Synthase (EC 6.3.5.3), encoded by 1116016.3.3110_5_6.peg or 1116016.3.3110_5_6.peg. MetaNetX MNXR103165.
- ATP + 2-(Formamido)-N1-(5-phospho-D-ribosyl)acetamidine -> ADP + 5-amino-1-(5-phospho-D-ribosyl)imidazole + 2 H+ + phosphate in the cytosol. phosphoribosylaminoimidazole synthase (EC 6.3.3.1), encoded by 1116016.3.3046_8.peg. MetaNetX MNXR103157.
- 5-amino-1-(5-phospho-D-ribosyl)imidazole + ATP + Bicarbonate -> 5-amino-1-(5-phospho-D-ribosyl)imidazole-4-carboxylate + ADP + H+ + phosphate in the cytosol. Phosphoribosylaminoimidazole carboxylase (EC 4.1.1.21), encoded by 1116016.3.897_9.peg or 1116016.3.898_22.peg. MetaNetX MNXR79878.
- 5-amino-1-(5-phospho-D-ribosyl)imidazole-4-carboxylate + L-aspartate + ATP -> (S)-2-[5-Amino-1-(5-phospho-D-ribosyl)imidazole-4-carboxamido]succinate + ADP + H+ + phosphate in the cytosol. phosphoribosylaminoimidazolesuccinocarboxamide synthase (EC 6.3.2.6), encoded by 1116016.3.3021_10.peg. MetaNetX MNXR103158.
- ATP + Formate + N1-(5-Phospho-D-ribosyl)glycinamide -> ADP + N2-Formyl-N1-(5-phospho-D-ribosyl)glycinamide + H+ + phosphate in the cytosol. GAR transformylase-T (EC 2.1.2.-), encoded by WP_001723587.1 or EC2785200_RS12260. MetaNetX MNXR2552.
- ATP + Inosine -> ADP + H+ + IMP in the cytosol. Insosine Kinase (EC 2.7.1.73), encoded by EC2785200_RS04380. Rhea 21143; KEGG R01131; MetaNetX MNXR100845.

Genes: WP_000423742.1, EC2785200_RS08450, 1116016.3.4653_12.peg, 1116016.3.897_9.peg, 1116016.3.898_22.peg, 1116016.3.2407_4.peg, 1116016.3.3047_3.peg, WP_001723587.1, EC2785200_RS12260, 1116016.3.2874.peg, EC2785200_RS04380, 1116016.3.4652.peg, 1116016.3.3046_8.peg, 1116016.3.3021_10.peg, 1116016.3.3110_5_6.peg

Subsystem: Purine synthesis